Shen2019 (dwgoblue/SCOOTI): Vitamin A Metabolism
Organism: Homo sapiens
35 reactions and 15 genes.

1. beta-Carotene dioxygenase (BCDO), EC 1.13.11.63, 1.14.99.36
   beta-Carotene + O2 => 2 Retinal  (cytosol)
   Genes: BCO1

2. retinal dehydrogenase (RADH), EC 1.2.1.36
   H2O + NAD+ + Retinal <=> 2 H+ + NADH + Retinoate  (cytosol)

3. 4-oxo-retinoic acid formation (oxidation) (ORETNF)
   O2 + 2 Retinoate => 2 4-oxo-retonoic acid  (cytosol)

4. 13-cis-4-oxo-retinoic acid isomerase (RAI4)
   4-oxo-retonoic acid <=> 13-cis-oxo-retinoic acid  (cytosol)

5. retinal dehydrogenase (NADPH) (RADH2)
   H2O + NADP+ + Retinal <=> 2 H+ + NADPH + Retinoate  (cytosol)

6. retinoic acid hydroxylation (P450) (RAHY), EC 1.14.14.1
   H+ + NADPH + O2 + Retinoate => H2O + 4 hydroxy retinoic acid + NADP+  (cytosol)

7. 13-cis-retinoic acid isomerase (RAI3)
   Retinoate <=> 13-cis-retinoate  (cytosol)
   Genes: GSTM1 or GSTM1

8. 13-cis-4-oxo-retinoic acid formation (oxidation) (ORETNF2)
   2 13-cis-retinoate + O2 => 2 13-cis-oxo-retinoic acid  (cytosol)

9. retinal dehydrogenase (RADH3)
   H2O + NAD+ + cis-13-retinal <=> 13-cis-retinoate + 2 H+ + NADH  (cytosol)

10. retinal dehydrogenase (NADPH) (RADH4)
   H2O + NADP+ + cis-13-retinal <=> 13-cis-retinoate + 2 H+ + NADPH  (cytosol)

11. Retinoyl CoA formation (RETNCOA)
   ATP + CoA + Retinoate => AMP + Diphosphate + retinoyl CoA  (cytosol)

12. retinal isomerase (11-cis) (RAI1), EC 5.2.1.3
   Retinal <=> cis-11-retinal  (cytosol)

13. retinol dehydrogenase (11-cis,NADH) (RDH3), EC 1.1.1.315
   NAD+ + cis-11-retinol <=> H+ + NADH + cis-11-retinal  (cytosol)
   Genes: RDH5

14. retinol dehydrogenase (11-cis,NADPH) (RDH3a), EC 1.1.1.-
   NADP+ + cis-11-retinol <=> H+ + NADPH + cis-11-retinal  (cytosol)
   Genes: RDH13 or RDH12 or RDH11 or RDH14 or SDR16C5

15. retinal isomerase (9-cis) (RAI2)
   Retinal <=> cis-9-retinal  (cytosol)

16. retinol dehydrogenase (9-cis,NADH) (RDH2), EC 1.1.1.315
   NAD+ + 9-cis-retinol <=> H+ + NADH + cis-9-retinal  (cytosol)
   Genes: RDH5

17. retinol dehydrogenase (9-cis,NADPH) (RDH2a), EC 1.1.1.-
   NADP+ + 9-cis-retinol <=> H+ + NADPH + cis-9-retinal  (cytosol)
   Genes: SDR16C5 or RDH13 or RDH12 or RDH11 or RDH14 or RDH8

18. retinol dehydrogenase (all-trans) (RDH1), EC 1.1.1.1, 1.1.1.105
   NAD+ + Retinol <=> H+ + NADH + Retinal  (cytosol)
   Genes: RDH16 or RDH5

19. retinol dehydrogenase (all-trans,NADPH) (RDH1a), EC 1.1.1.-, 1.1.1.300
   NADP+ + Retinol <=> H+ + NADPH + Retinal  (cytosol)
   Genes: RDH10 or RDH13 or RDH12 or RDH11 or SDR16C5 or RDH14 or RDH8

20. retinyl ester hydrolase (9-cis), extracellular (RETH1e)
   fatty acid 9-cis-retinol + H2O => R total 2 position + H+ + 9-cis-retinol  (extracellular space)

21. retinyl ester hydrolase (11-cis), extracellular (RETH2e)
   fatty acid 11-cis-retinol + H2O => R total 2 position + H+ + cis-11-retinol  (extracellular space)

22. retinyl ester hydrolase, extracellular (RETHe)
   H2O + fatty acid retinol => R total 2 position + H+ + Retinol  (extracellular space)

23. UDP-glucuronosyltransferase 1-10 precursor, microsomal (UGT1A5r), EC 2.4.1.17
   Retinoate + UDP-D-glucuronate => retinoyl glucuronide + UDP  (endoplasmic reticulum)
   Genes: UGT1A10 or UGT1A8

24. UDP-glucuronosyltransferase 1-10 precursor, microsomal (13-cis) (UGT1A5r2)
   13-cis-retinoate + UDP-D-glucuronate => 13-cis-retinoyl glucuronide + UDP  (endoplasmic reticulum)
   Genes: UGT1A8 or UGT1A10

25. Lecithin retinol acyltransferase (LRAT)
   Phosphatidylcholine (homo sapiens) + Retinol => lysophosphatidylcholine (homo sapiens) + fatty acid retinol  (cytosol)
   Genes: LRAT

26. retinyl ester hydrolase (RETH)
   H2O + fatty acid retinol => R total 2 position + H+ + Retinol  (cytosol)
   Genes: PNPLA4

27. retinol acyltransferase (RETFA)
   R total 2 coenzyme A + Retinol => CoA + fatty acid retinol  (cytosol)

28. retinol isomerase (11-cis) (RETI1), EC 5.2.1.7
   Retinol <=> cis-11-retinol  (cytosol)

29. Lecithin retinol acyltransferase (11-cis) (LRAT1)
   Phosphatidylcholine (homo sapiens) + cis-11-retinol => fatty acid 11-cis-retinol + lysophosphatidylcholine (homo sapiens)  (cytosol)

30. retinyl ester hydrolase (11-cis) (RETH2)
   fatty acid 11-cis-retinol + H2O => R total 2 position + H+ + cis-11-retinol  (cytosol)

31. retinol isomerase (9-cis) (RETI2)
   Retinol <=> 9-cis-retinol  (cytosol)

32. Lecithin retinol acyltransferase (9-cis) (LRAT2)
   Phosphatidylcholine (homo sapiens) + 9-cis-retinol => fatty acid 9-cis-retinol + lysophosphatidylcholine (homo sapiens)  (cytosol)

33. retinyl ester hydrolase (9-cis) (RETH1)
   fatty acid 9-cis-retinol + H2O => R total 2 position + H+ + 9-cis-retinol  (cytosol)

34. retinol isomerase (13-cis) (RETI3)
   Retinol <=> cis-13-retinol  (cytosol)

35. retinol dehydrogenase (13-cis,NADH) (RDH4)
   NAD+ + cis-13-retinol <=> H+ + NADH + cis-13-retinal  (cytosol)
   Genes: RDH5